Tyrosine, Tryptophan, and Phenylalanine Metabolism in an organism or community that the file does not name
Subsystem of SRR9206304.asm1 (Gibbons-Lab/2021_microbiome_course_data), a genome-scale metabolic model of an organism or community that the file does not name. It holds 21 reactions and 27 genes.
The model file names no subsystems; reactions are grouped by the subsystem or pathway that their identifiers have in BiGG, VMH, KEGG or MetaCyc, so a group may be only a fragment of its pathway.

1. 3-deoxy-D-arabino-heptulosonate 7-phosphate synthetase, EC 2.5.1.54
   D-Erythrose 4-phosphate + H2O + Phosphoenolpyruvate -> 2-Dehydro-3-deoxy-D-arabino-heptonate 7-phosphate + Phosphate  (cytosol)
   Genes: k141_55_16
   Rhea 14717, 14718; KEGG R01826; MetaNetX MNXR97218

2. 3-dehydroquinate synthase, EC 4.2.3.4
   2-Dehydro-3-deoxy-D-arabino-heptonate 7-phosphate -> 3-Dehydroquinate + Phosphate  (cytosol)
   Genes: k141_46_15 or k141_51_74
   Rhea 21968, 21969; KEGG R03083; MetaNetX MNXR97447

3. 3-dehydroquinate dehydratase, irreversible, EC 4.2.1.10
   3-Dehydroquinate -> 3-Dehydroshikimate + H2O  (cytosol)
   Genes: k141_156_3 or k141_51_74 or k141_73_21
   Rhea 21096, 21097; KEGG R03084; MetaNetX MNXR97449

4. Shikimate dehydrogenase, EC 1.1.1.25, 1.1.1.282
   3-Dehydroshikimate + H+ + NADPH <-> NADP+ + Shikimate  (cytosol)
   Genes: k141_125_35 or k141_51_74
   Rhea 17737, 17738; KEGG R02413; MetaNetX MNXR104378

5. Shikimate kinase, EC 2.7.1.71
   ATP + Shikimate -> ADP + H+ + Shikimate 5-phosphate  (cytosol)
   Genes: k141_115_38 or k141_46_15 or k141_51_74
   Rhea 13121, 13122; KEGG R02412; MetaNetX MNXR104379

6. 3-phosphoshikimate 1-carboxyvinyltransferase, EC 2.5.1.19
   Phosphoenolpyruvate + Shikimate 5-phosphate <-> 5-O-(1-Carboxyvinyl)-3-phosphoshikimate + Phosphate  (cytosol)
   Genes: k141_51_74
   Rhea 21256, 21257; KEGG R03460; MetaNetX MNXR103226

7. Chorismate synthase, EC 4.2.3.5
   5-O-(1-Carboxyvinyl)-3-phosphoshikimate -> Chorismate + Phosphate  (cytosol)
   Genes: k141_131_30
   Rhea 21020, 21021; KEGG R01714; MetaNetX MNXR96709

8. Anthranilate synthase, EC 4.1.3.27
   Chorismate + L-Glutamine -> Anthranilate + L-Glutamate + H+ + Pyruvate  (cytosol)
   Genes: k141_49_1 or k141_49_2 or (k141_49_1 and k141_49_2) or (k141_49_1 and k141_49_3) or (k141_49_1 and k141_49_4)
   Rhea 21732, 21733; KEGG R00986; MetaNetX MNXR95843

9. Anthranilate phosphoribosyltransferase, EC 2.4.2.18
   Anthranilate + 5-Phospho-alpha-D-ribose 1-diphosphate -> Diphosphate + N-(5-Phospho-D-ribosyl)anthranilate  (cytosol)
   Genes: k141_49_1 or k141_49_2 or k141_49_3
   Rhea 11768, 11769; KEGG R01073; MetaNetX MNXR95842

10. Phosphoribosylanthranilate isomerase (irreversible), EC 5.3.1.24
   N-(5-Phospho-D-ribosyl)anthranilate -> 1-(2-Carboxyphenylamino)-1-deoxy-D-ribulose 5-phosphate  (cytosol)
   Genes: k141_258_31 or k141_49_4 or k141_49_5
   Rhea 21540, 21541; KEGG R03509; MetaNetX MNXR103156

11. Indole-3-glycerol-phosphate synthase, EC 4.1.1.48
   1-(2-Carboxyphenylamino)-1-deoxy-D-ribulose 5-phosphate + H+ -> C'-(3-Indolyl)-glycerol 3-phosphate + CO2 + H2O  (cytosol)
   Genes: k141_49_4
   Rhea 23476, 23477; KEGG R03508; MetaNetX MNXR100814

12. Tryptophan synthase (indoleglycerol phosphate), EC 4.2.1.20
   C'-(3-Indolyl)-glycerol 3-phosphate + L-Serine -> Glyceraldehyde 3-phosphate + H2O + L-Tryptophan  (cytosol)
   Genes: k141_269_68 or k141_49_6 or (k141_237_19 and k141_49_6) or (k141_269_68 and k141_49_6) or (k141_237_19 and k141_269_68 and k141_49_6)
   Rhea 10532, 10533; KEGG R02722; MetaNetX MNXR104343

13. Tryptophanase (L-tryptophan), EC 4.1.99.1
   H2O + L-Tryptophan <-> Indole + Ammonium + Pyruvate  (cytosol)
   Genes: k141_63_11
   Rhea 19553, 19554; KEGG R00673; MetaNetX MNXR104941

14. Tryptophan synthase (indole), EC 4.2.1.122, 4.2.1.20
   Indole + L-Serine -> H2O + L-Tryptophan  (cytosol)
   Genes: k141_237_19 or k141_269_68 or (k141_269_68 and k141_49_6)
   Rhea 26434, 26435; KEGG R00674; MetaNetX MNXR104946

15. Tryptophan synthase (indoleglycerol phosphate), EC 4.1.2.8, 4.2.1.20
   C'-(3-Indolyl)-glycerol 3-phosphate -> Glyceraldehyde 3-phosphate + Indole  (cytosol)
   Genes: k141_269_68 or k141_49_6 or (k141_269_68 and k141_49_6)
   Rhea 14081, 14082; KEGG R02340; MetaNetX MNXR99889

16. Phenylalanine transaminase, EC 2.6.1.1, 2.6.1.5, 2.6.1.57, 2.6.1.9
   2-Oxoglutarate + L-Phenylalanine <-> L-Glutamate + Phenylpyruvate  (cytosol)
   Genes: k141_148_23 or k141_167_6 or k141_218_15 or k141_269_28 or k141_42_28 or k141_55_15 or k141_71_10
   Rhea 25152, 25153; KEGG R00694; MetaNetX MNXR126234

17. Tyrosine transaminase, EC 2.6.1.1, 2.6.1.5, 2.6.1.57, 2.6.1.9
   2-Oxoglutarate + L-Tyrosine <-> 3-(4-Hydroxyphenyl)pyruvate + L-Glutamate  (cytosol)
   Genes: k141_148_23 or k141_167_6 or k141_218_15 or k141_269_28 or k141_42_28 or k141_55_15 or k141_71_10
   Rhea 15093, 15094; KEGG R00734; MetaNetX MNXR105000

18. Tyrosine transaminase  irreversible, EC 2.6.1.1, 2.6.1.5, 2.6.1.57, 2.6.1.9
   3-(4-Hydroxyphenyl)pyruvate + L-Glutamate -> 2-Oxoglutarate + L-Tyrosine  (cytosol)
   Genes: k141_218_15 or k141_42_28
   Rhea 15093, 15094; KEGG R00734; MetaNetX MNXR105000

19. Chorismate mutase, EC 5.4.99.5
   Chorismate -> Prephenate  (cytosol)
   Genes: k141_55_14 or k141_55_16 or k141_55_17
   Rhea 13897, 13898; KEGG R01715; MetaNetX MNXR96708

20. Prephenate dehydrogenase, EC 1.3.1.12
   NAD+ + Prephenate -> 3-(4-Hydroxyphenyl)pyruvate + CO2 + NADH  (cytosol)
   Genes: k141_55_17
   Rhea 13869, 13870; KEGG R01728; MetaNetX MNXR103121

21. Prephenate dehydratase, EC 4.2.1.51, 4.2.1.91
   H+ + Prephenate -> CO2 + H2O + Phenylpyruvate  (cytosol)
   Genes: k141_55_14
   Rhea 21648, 21649; KEGG R01373; MetaNetX MNXR126086